One subsystem of BR_LR_Cellulose (itsamit/BovineGut), a genome-scale metabolic model of an organism or community that the file does not name: 12 reactions and 14 genes.
The model file names no subsystems; reactions are grouped by the subsystem or pathway that their identifiers have in BiGG, VMH, KEGG or MetaCyc, so a group may be only a fragment of its pathway.

reaction | equation | compartment | EC | gene rule | PMID
ATP:D-fructose-1-phosphate 6-phosphotransferase | ATP + D-fructose-1-phosphate <-> D-fructose-1,6-bisphosphate + ADP + H+ | c0br | 2.7.1.56 | fig|6666666.1104739.peg.1828 | -
D-Fructose 1-phosphate D-glyceraldehyde-3-phosphate-lyase | D-fructose-1-phosphate <-> Glycerone-phosphate + D-Glyceraldehyde | c0br | 4.1.2.13 | fig|6666666.1104739.peg.1806 | -
L-Rhamnulose-1-phosphate lactaldehyde-lyase | L-Rhamnulose 1-phosphate <-> Glycerone-phosphate + L-Lactaldehyde | c0br | 4.1.2.19 | fig|6666666.1104739.peg.157 | -
ATP:D-glyceraldehyde 3-phosphotransferase | D-Glyceraldehyde + ATP <-> ADP + H+ + Glyceraldehyde3-phosphate | c0br | 2.7.1.28 | fig|6666666.1104739.peg.1247 | -
D-Glucitol:NAD+ 2-oxidoreductase | Sorbitol + NAD <-> NADH + H+ + D-Fructose | c0br | 1.1.1.124, 1.1.1.138, 1.1.1.14 | fig|6666666.1104739.peg.957 | -
ATP:6-deoxy-L-galactose 1-phosphotransferase | L-Fucose + ATP <-> L-Fucose 1-phosphate + ADP + H+ | c0lr | 2.7.1.52 | fig|6666666.1104740.peg.1695 | -
ATP:D-fructose 1-phosphotransferase | D-Fructose + ATP <-> ADP + H+ + D-fructose-1-phosphate | c0lr | 2.7.1.3 | fig|6666666.1104740.peg.2191 | -
ATP:D-fructose-1-phosphate 6-phosphotransferase | ATP + D-fructose-1-phosphate <-> ADP + H+ + D-fructose-1,6-bisphosphate | c0lr | 2.7.1.56 | ((fig|6666666.1104740.peg.1695) and unknown gene) or fig|6666666.1104740.peg.1929 | -
D-Fructose 1-phosphate D-glyceraldehyde-3-phosphate-lyase | D-fructose-1-phosphate <-> Glycerone-phosphate + D-Glyceraldehyde | c0lr | 4.1.2.13 | fig|6666666.1104740.peg.971 | -
L-Rhamnulose-1-phosphate lactaldehyde-lyase | L-Rhamnulose 1-phosphate <-> L-Lactaldehyde + Glycerone-phosphate | c0lr | 4.1.2.19 | fig|6666666.1104740.peg.1553 | -
ATP:D-glyceraldehyde 3-phosphotransferase | D-Glyceraldehyde + ATP <-> Glyceraldehyde3-phosphate + ADP + H+ | c0lr | 2.7.1.28 | fig|6666666.1104740.peg.2130 or fig|6666666.1104740.peg.718 or fig|6666666.1104740.peg.1442 | -
D-Mannose 6-phosphate 1,6-phosphomutase | D-mannose-6-phosphate <-> D-Mannose1-phosphate | c0lr | 5.4.2.8 | fig|6666666.1104740.peg.2071 | -

Subsystem: Fructose and mannose metabolism